Cardiolipin Biosynthesis CL(16:0/16:1(9Z)/18:0/14:0) (SMP0223655)

Organism: Homo sapiens
Category: Metabolite Pathway / Metabolic

Summary:
Cardiolipin (CL) is an important component of the inner mitochondrial membrane where it constitutes about 20% of the total lipid composition. It is essential for the optimal function of numerous enzymes that are involved in mitochondrial energy metabolism (Wikipedia). Cardiolipin biosynthesis occurs mainly in the mitochondria, but there also exists an alternative synthesis route for CDP-diacylglycerol that takes place in the endoplasmic reticulum. This second route may supplement this pathway. All membrane-localized enzymes are coloured dark green in the image. First, dihydroxyacetone phosphate (or glycerone phosphate) from glycolysis is used by the cytosolic enzyme glycerol-3-phosphate dehydrogenase [NAD(+)] to synthesize sn-glycerol 3-phosphate. Second, the mitochondrial outer membrane enzyme glycerol-3-phosphate acyltransferase esterifies an acyl-group to the sn-1 position of sn-glycerol 3-phosphate to form 1-acyl-sn-glycerol 3-phosphate (lysophosphatidic acid or LPA). Third, the enzyme 1-acyl-sn-glycerol-3-phosphate acyltransferase converts LPA into phosphatidic acid (PA or 1,2-diacyl-sn-glycerol 3-phosphate) by esterifying an acyl-group to the sn-2 position of the glycerol backbone. PA is then transferred to the inner mitochondrial membrane to continue cardiolipin synthesis. Fourth, magnesium-dependent phosphatidate cytidylyltransferase catalyzes the conversion of PA into CDP-diacylglycerol. Fifth, CDP-diacylglycerol--glycerol-3-phosphate 3-phosphatidyltransferase synthesizes phosphatidylglycerophosphate (PGP). Sixth, phosphatidylglycerophosphatase and protein-tyrosine phosphatase dephosphorylates PGP to form phosphatidylglycerol (PG). Last, cardiolipin synthase catalyzes the synthesis of cardiolipin by transferring a phosphatidyl group from a second CDP-diacylglycerol to PG. It requires a divalent metal cation cofactor.

Proteins:
Glycerol-3-phosphate dehydrogenase [NAD(+)], cytoplasmic (GPD1, P21695); 1-Acyl-sn-glycerol-3-phosphate acyltransferase epsilon (AGPAT5, Q9NUQ2); Phosphatidate cytidylyltransferase 2 (CDS2, O95674); CDP-diacylglycerol--glycerol-3-phosphate 3-phosphatidyltransferase, mitochondrial (PGS1, Q32NB8); Phosphatidylglycerophosphatase and protein-tyrosine phosphatase 1 (PTPMT1, Q8WUK0); Cardiolipin synthase (CRLS1, Q9UJA2); Glycerol-3-phosphate acyltransferase

Genes in the diagram:
GPAM

Metabolites:
CDP-DG(14:0/14:0); CDP-DG(16:0/14:0); Coenzyme A; Cytidine monophosphate; Cytidine triphosphate; Dihydroxyacetone phosphate; Glycerol 3-phosphate; Hydrogen Ion; LysoPA(16:0/0:0); NAD; NADH; Oleoyl-CoA; PA(16:0/14:0); PG(16:0/16:0); PGP(16:0/14:0); Phosphate; Pyrophosphate; Tetradecanoyl-CoA ; Water

Reactions among these elements:
1. Dihydroxyacetone phosphate + NADH => Glycerol 3-phosphate + NAD; catalysed by Glycerol-3-phosphate dehydrogenase [NAD(+)], cytoplasmic (GPD1)

References:
PMID 16678169, PMID 21173190, PMID 22409430, PMID 18238778, PMID 24549054, PMID 7772607, PMID 14702039, PMID 17974005